One subsystem of AGORA2 Prevotella denticola DSM20614, a genome-scale metabolic model of Prevotella denticola DSM20614, version 2.01: 13 reactions and 15 genes.
Reactions are grouped by the subsystem they have in other AGORA2 strains.

1. pyruvate carboxylase, EC 6.4.1.1
   ATP + Bicarbonate + Pyruvate -> ADP + H+ + Oxaloacetate + phosphate  (cytoplasm)
   Genes: g.207238.CDS.1170

2. Malate Dehydrogenase, EC 1.1.1.299, 1.1.1.37
   L-malate + NAD+ <-> H+ + NADH + Oxaloacetate  (cytoplasm)
   Genes: g.207238.CDS.2702 or g.207238.CDS.2702

3. ITP oxaloacetate carboxy lyase adding ITP phosphoenolpyruvate forming, irreversible
   ITP(3-) + Oxaloacetate -> CO2 + IDP(3-) + Phosphoenolpyruvate  (cytoplasm)
   Genes: g.207238.CDS.2499

4. phosphoenolpyruvate carboxykinase, EC 4.1.1.49
   ATP + Oxaloacetate <-> ADP + CO2 + Phosphoenolpyruvate  (cytoplasm)
   Genes: g.207238.CDS.270

5. succinate dehyrdogenase, EC 1.3.99.1
   FADH2 + Ubiquinone-8 <-> FAD + Ubiquinol-8  (cytoplasm)
   Genes: g.207238.CDS.522 and g.207238.CDS.131

6. fumarate reductase, EC 1.3.99.1
   Fumarate + Menaquinol 8 -> Menaquinone 8 + Succinate  (cytoplasm)
   Genes: g.207238.CDS.131 or (g.207238.CDS.522 and g.207238.CDS.131)

7. succinate dehydrogenase, EC 1.3.5.2
   FAD + Succinate <-> FADH2 + Fumarate  (cytoplasm)
   Genes: g.207238.CDS.131 and g.207238.CDS.522 and unknown gene

8. fumarate reductase, EC 1.3.99.1
   2-Demethylmenaquinol 8 + Fumarate -> 2-Demethylmenaquinone 8 + Succinate  (cytoplasm)
   Genes: g.207238.CDS.131 or (g.207238.CDS.131 and g.207238.CDS.522)

9. succinate dehydrogenase (irreversible), EC 1.3.5.2
   Ubiquinone-8 + Succinate -> Fumarate + Ubiquinol-8  (cytoplasm)
   Genes: g.207238.CDS.131 or (g.207238.CDS.131 and g.207238.CDS.522)

10. fumarate reductase, EC 1.3.99.1
   Fumarate + Ubiquinol-8 -> Ubiquinone-8 + Succinate  (cytoplasm)

11. succinyl-CoA synthetase (ADP-forming), EC 6.2.1.5
   ATP + CoA + Succinate <-> ADP + phosphate + Succinyl-CoA  (cytoplasm)
   Genes: g.207238.CDS.57 and g.207238.CDS.705

12. 2-oxoglutarate synthase (rev), EC 1.2.7.3
   CO2 + Reduced ferredoxin + Succinyl-CoA <-> 2-Oxoglutarate + CoA + Oxidized ferredoxin + H+  (cytoplasm)
   Genes: g.207238.CDS.1840 or g.207238.CDS.2218 or g.207238.CDS.2521 or g.207238.CDS.1079 or g.207238.CDS.2434 or g.207238.CDS.2336

13. Fumarase, EC 4.2.1.2
   Fumarate + H2O <-> L-malate  (cytoplasm)
   Genes: g.207238.CDS.321

Subsystem: Citric acid cycle